# Sulfur relay system - Vibrio cholerae O1 El Tor MS6
KEGG pathway vcs04122
Organism: Vibrio cholerae O1 El Tor MS6 (Prokaryotes > Bacteria > other Gammaproteobacteria > Vibrio)
Projected from a reference pathway through KEGG orthologs, so not all of it need apply to this organism.
Class: Genetic Information Processing > Folding, sorting and degradation

Interactions and regulation (reference wiring, genes placed by orthology)
* Key: -> activation, -| inhibition, => induced expression, =| repressed expression, --- binding, -+- dissociation, ..> indirect effect, -/- lost interaction, ... state change.
* MS6_0560 [iscS] -> MS6_A0670 [TST]
* MS6_0560 [iscS] -> MS6_1916 [tusA]/MS6_2592 [tusA]
* MS6_1916 [tusA]/MS6_2592 [tusA] -> MS6_0213 [tusD]
* MS6_0213 [tusD] -> MS6_0214 [tusC]; MS6_1132 [tusE]
* MS6_1132 [tusE] -> MS6_0918 [mnmA] (binding/association)
* MS6_0820 [moaD] --- MS6_A0668 [moeB]
* MS6_0820 [moaD] -> MS6_0821 [MOCS2B]
* MS6_0560 [iscS] -> MS6_A0668 [moeB]
* MS6_0215 [tusB] -> MS6_0214 [tusC]
* MS6_0560 [iscS] -> MS6_0695 [thiI]
* MS6_0695 [thiI] --- MS6_2554 [thiF]

Genes
* MS6_0560: cysteine desulfurase, IscS subfamily [K04487; EC 2.8.1.7]
* MS6_A0670: rhodanese-related sulfurtransferase [K01011; EC 2.8.1.1, 2.8.1.2]
* MS6_1916: hypothetical protein [K04085; EC 2.8.1.-]
* MS6_2592: tRNA 5-methylaminomethyl-2-thiouridine synthase TusA [K04085; EC 2.8.1.-]
* MS6_0215: tRNA 5-methylaminomethyl-2-thiouridine synthase TusB [K07237]
* MS6_0214: tRNA 5-methylaminomethyl-2-thiouridine synthase TusC [K07236]
* MS6_0213: tRNA 5-methylaminomethyl-2-thiouridine synthase TusD [K07235; EC 2.8.1.-]
* MS6_1132: tRNA 2-thiouridine synthesizing protein E [K11179; EC 2.8.1.-]
* MS6_0918: tRNA-specific 2-thiouridylase MnmA [K00566; EC 2.8.1.13]
* MS6_0821: molybdenum cofactor biosynthesis protein MoaE [K03635; EC 2.8.1.12]
* MS6_0817: molybdenum cofactor biosynthesis protein MoaA [K03639; EC 4.1.99.22]
* MS6_0820: molybdenum cofactor biosynthesis protein MoaD [K03636]
* MS6_A0668: molybdopterin biosynthesis protein MoeB [K21029; EC 2.7.7.80]
* MS6_0819: molybdenum cofactor biosynthesis protein MoaC [K03637; EC 4.6.1.17]
* MS6_0818: molybdenum cofactor biosynthesis protein MoaB [K03638; EC 2.7.7.75]
* MS6_0695: tRNA S(4)U 4-thiouridine synthase [K03151; EC 2.8.1.4]
* MS6_2554: sulfur carrier protein adenylyl transferaseThiF [K03148; EC 2.7.7.73]
